Selenocompound metabolism - Metallosphaera sedula Ron 12/II
KEGG pathway mpru00450
Organism: Metallosphaera sedula Ron 12/II (Prokaryotes > Archaea > Thermoproteota > Metallosphaera)
Projected from a reference pathway through KEGG orthologs, so not all of it need apply to this organism.
Class: Metabolism > Metabolism of other amino acids

## Reactions
L-Selenocysteine => L-Alanine + Hydrogen selenide. L-Selenocysteine + Reduced acceptor <=> Hydrogen selenide + L-Alanine + Acceptor (R03599, EC 4.4.1.16). Catalysed by cysteine desulfurase / selenocysteine lyase: DFR88_02885.
Selenate => Adenylyl selenate. ATP + Selenate <=> Diphosphate + Adenylyl selenate (R04929, EC 2.7.7.4). Catalysed by sulfate adenylyltransferase: DFR88_01700.
L-Selenocysteine => L-Selenocystathionine. O-Phosphorylhomoserine + L-Selenocysteine <=> L-Selenocystathionine + Orthophosphate (R04944, EC 2.5.1.48). Catalysed by cystathionine gamma-synthase: DFR88_03215.
Selenohomocysteine => L-Selenomethionine. Selenohomocysteine + 5-Methyltetrahydropteroyltri-L-glutamate <=> L-Selenomethionine + Tetrahydropteroyltri-L-glutamate (R09365, EC 2.1.1.14). Catalysed by 5-methyltetrahydropteroyltriglutamate--homocysteine methyltransferase: DFR88_06975, DFR88_06980.
L-Selenomethionine => Selenomethionyl-tRNA(Met). ATP + L-Selenomethionine + tRNA(Met) <=> AMP + Diphosphate + Selenomethionyl-tRNA(Met) (R04773, EC 6.1.1.10). Catalysed by methionyl-tRNA synthetase: DFR88_08610.
L-Selenocysteine => L-Selenocystathionine. O-Succinyl-L-homoserine + L-Selenocysteine <=> L-Selenocystathionine + Succinate (R04946, EC 2.5.1.48). Catalysed by cystathionine gamma-synthase: DFR88_03215.
Selenite => Hydrogen selenide. Hydrogen selenide + 3 NADP+ + 3 H2O <=> Selenite + 3 NADPH + 5 H+ (R03596, EC 1.8.1.9). Catalysed by thioredoxin reductase (NADPH): trxB (DFR88_03420).
Methylselenic acid => Methaneselenol. 2 NADPH + 2 H+ + Methylselenic acid <=> 2 NADP+ + 2 H2O + Methaneselenol (R09372, EC 1.8.1.9). Catalysed by thioredoxin reductase (NADPH): trxB.
